S16_minglc_871_04-11-2021 (andreas-wagner-uzh/community-assembly-2022): Exchange and demand reactions
Organism: an organism or community that the file does not name
315 reactions.

Boundary reactions, extracellular space, leaves the system: g3ps; Glucuronate; kdo2-lipid iva; D-Lactate; progly; 3'-CMP; octanoate; Succinate; Pyruvate; Acetaldehyde; malttr; hacolipa; acolipa; glyc3p; ttdca; din; udpacgal; gtp; for; chol; 3amp; glcr; no; 3gmp; gal; idon-L; fald; 3ump; tyr-L; trp-L; D-Malate; acmum; tyrp; tre; adn; cit; csn; fuc-L; arab-L; pppn; ins; udpgal; g3pi; galctn-L; dca; tma; butso3; so2; ddca; cgly; LalaDgluMdapDala; manglyc; adocbl; malthx; ala-L; gly; gthrd; fecrm; xyl-D; fe3; maltpt; no3; so3; cys-D; melib; lipa_cold; skm; feenter; asn-L; cytd; xylu-L; fe3dhbzs; feoxam; udpg; oxam; ptrc; thm; dgmp; ac; peamn; duri; cpgn; 4hba; acac; cys-L; uacgam; gmp; glyc; 3hcinnm; gam6p; his-L; eca4colipa; h2o2; etoh; gua; ade; ump; 23cump; sulfac; rib-D; acgam; 12ppd-R; nac; xmp; 12ppd-S; cbl1; 3hpppn; colipa; 4-hydroxy-5-methyl-3(2H)-furanone; gam; cpgn-un; metsox-S-L; dump; ser-D; cu; 2,5-Diaminopentanoate; tmao; thrp; halipa; fruur; gln-L; glyb; no2; 23cgmp; pro-L; acnam; hdca; n2o; lys-L; akg; hxan; frulys; ile-L; uri; mso3; pacald; lipa; lac-L; man6p; 23dappa; 26dap-M; glyald; taur; 23ccmp; enlipa; pnto-R; dimp; fe3hox; dtmp; glyc2p.
Boundary reactions, extracellular space, leaves the system: gdp; psclys; 2ddglcn; dms; nmn; ppt; mnl; Sorbitol; 5dglcn; alltn; acser; 34dhpac; hxa; tym; tartr-L; inost; g3pg; 14glucan; alaala; but; cmp; ppa; enter; ser-L; f6p; galct-D; anhgm; xtsn; etha; aacald; asp-L; ura; dAMP; fe3dcit; 4abut; metsox-R-L; rmn; 15dap; xan; dopa; glyclt; 23camp; fru; ocdcea; ocdca; galur; pser-L; dcyt; thr-L; hdcea; malt; fe3hox-un; tcynt; gal1p; hom-L; met-D; indole; r5p; g1p; dha; thym; g3pc; sucr; ttdcea; dgsn; lyx-L; acgam1p; orot; galctn-D; cyan; met-L; ppal; cynt; thymd; dad-2; isetac; Fumarate; tsul; leu-L; ethso3; h2s; LalaDgluMdap; gal-bD; ascb-L; pheme; imp; val-L; gsn; ala-B; glu-L; arg-L; dmso; all-D; amp; minohp; urea; acmana; arbtn; arbtn; g3pe; h2; dcmp; fecrm-un; Glycerate; 5'-deoxyribose; acgal; feoxam-un; galt; maltttr; lcts; agm; ala-D; glcn; mmet; spmd; glcur1p; udpglcur; g6p; acgal1p; phe-L; man; mal-L; 4hoxpacd; 3-Hydroxypropanoate; C01013; 5-Methylthio-D-ribose; C03089; L-alanine-D-glutamate; L-alanine-L-glutamate; Arbutin; C06186; Aerobactin; Biotin; C00120; N,N'-diacetylchitobiose; C01674; Core oligosaccharide lipid A diphosphate; fe3hox-un; feoxam-un; L-Galactonate; C15930; Lipoate; C00725; Methanol; C00132; metsox_S__L_e; L-Methionine Sulfoxide; Pyridoxamine; C00534; Pyridoxal; C00250; Pyridoxine; C00314; Quinate; C00296; D-tartrate; C02107.
Boundary reactions, extracellular space, both ways: mg2; o2; cu2; so4; glc-D; pi; h2o; ca2; co2; mobd; Chloride; fe2; mn2; ni2; zn2; cobalt2; k; h; nh4; Chloride; C00698.
Boundary reactions, cytosol, leaves the system: amob; aacald.